# Oleic Acid Oxidation (SMP0462934)

Organism: Yersinia pseudotuberculosis IP 31758
Category: Metabolite Pathway / Metabolic
Propagated by homology from SMP0002039

## Summary
The process of oleic acid B-oxidation starts with a 2-trans,5-cis-tetradecadienoyl-CoA that can be either be processed by an enoyl-CoA hydratase by interacting with a water molecules resulting in a 3-hydroxy-5-cis-tetradecenoyl-CoA, which can be oxidized in the fatty acid beta-oxidation. On the other hand 2-trans,5-cis-tetradecadienoyl-CoA can become a 3-trans,5-cis-tetradecadienoyl-CoA through a isomerase. This results interact with a water molecule through a acyl-CoA thioesterase resulting in a hydrogen ion, a coenzyme A and a 3,5-tetradecadienoate